Pathway: Selenocompound metabolism - Bacillus sp. WR11
KEGG pathway bawr00450
Organism: Bacillus sp. WR11 (Prokaryotes > Bacteria > Bacilli > Bacillus)
The steps and any description are KEGG's general ones. This genome's genes are matched to them by orthology.
Only part of this genome's gene assignments is listed here.
Class: Metabolism > Metabolism of other amino acids

Reactions
  Selenate => Adenylyl selenate. ATP + Selenate <=> Diphosphate + Adenylyl selenate (R04929, EC 2.7.7.4). Catalysed by sulfate adenylyltransferase: sat (D9C22_05830), sat (D9C22_08350).
  L-Selenocysteine => L-Selenocystathionine. O-Phosphorylhomoserine + L-Selenocysteine <=> L-Selenocystathionine + Orthophosphate (R04944, EC 2.5.1.48). Catalysed by cystathionine gamma-synthase: D9C22_06340.
  L-Selenocystathionine => Selenohomocysteine. L-Selenocystathionine + H2O <=> Selenohomocysteine + Ammonia + Pyruvate (R04941, EC 4.4.1.13). Catalysed by cysteine-S-conjugate beta-lyase: metC (D9C22_06345).
  L-Selenocysteine => L-Selenocystathionine. O-Succinyl-L-homoserine + L-Selenocysteine <=> L-Selenocystathionine + Succinate (R04946, EC 2.5.1.48). Catalysed by cystathionine gamma-synthase: D9C22_06340.
  Selenite => Hydrogen selenide. Hydrogen selenide + 3 NADP+ + 3 H2O <=> Selenite + 3 NADPH + 5 H+ (R03596, EC 1.8.1.9). Catalysed by thioredoxin reductase (NADPH): trxB (D9C22_18680).
  Methylselenic acid => Methaneselenol. 2 NADPH + 2 H+ + Methylselenic acid <=> 2 NADP+ + 2 H2O + Methaneselenol (R09372, EC 1.8.1.9). Catalysed by thioredoxin reductase (NADPH): trxB.
